bin69.mdl (vicru93/Community-scale-metabolic-modelling-in-AD): Transport, extracellular
Organism: an organism or community that the file does not name
8 reactions and 10 genes.
The model file names no subsystems; reactions are grouped by the subsystem or pathway that their identifiers have in BiGG, VMH, KEGG or MetaCyc, so a group may be only a fragment of its pathway.

1. Ammonia transport via diffusion
   NH3 [extracellular space] <=> NH3 [cytosol]
   Genes: bin69.fa_assembly.RAST.CDS.1098 and bin69.fa_assembly.RAST.CDS.1156_mRNA and bin69.fa_assembly.RAST.CDS.1156 and bin69.fa_assembly.RAST.CDS.1098_mRNA

2. melibiose transport in via symport
   H+ [extracellular space] + Melibiose [extracellular space] <=> H+ [cytosol] + Melibiose [cytosol]
   Genes: bin69.fa_assembly.RAST.CDS.854_mRNA and bin69.fa_assembly.RAST.CDS.854

3. Proton sodium antiport
   H+ [cytosol] + Na+ [extracellular space] <=> H+ [extracellular space] + Na+ [cytosol]
   Genes: (bin69.fa_assembly.RAST.CDS.1303 and bin69.fa_assembly.RAST.CDS.1303_mRNA) or (bin69.fa_assembly.RAST.CDS.1543_mRNA and bin69.fa_assembly.RAST.CDS.1543)

4. H2Ot5
   H2O [extracellular space] <=> H2O [cytosol]

5. acetate reversible transport via proton symport, EC 2.A.1.13.-
   Acetate [extracellular space] + H+ [extracellular space] <=> Acetate [cytosol] + H+ [cytosol]

6. Methanol diffusion
   Methanol [extracellular space] <=> Methanol [cytosol]

7. CO2 transporter via diffusion
   CO2 [extracellular space] <=> CO2 [cytosol]

8. sulfite transport via diffusion (extracellular to periplasm)
   Sulfite [cytosol] <=> Sulfite [extracellular space]